Energy Metabolism in Bradyrhizobium japonicum
Subsystem of Bradyrhizobium japonicum_GCF_001887695.1 (jmcamza/biotech-strains-gems), a genome-scale metabolic model of Bradyrhizobium japonicum. It holds 4 reactions and 7 genes.
The model file names no subsystems; reactions are grouped by the subsystem or pathway that their identifiers have in BiGG, VMH, KEGG or MetaCyc, so a group may be only a fragment of its pathway.

reaction | equation | compartment | EC | gene rule | PMID
Quinon:iron(III) oxidoreductase | 2 Fe3+ [extracellular space] + Ubiquinol [cytosol] → 2 Fe2+ [extracellular space] + 2 H+ [extracellular space] + Ubiquinone [cytosol] | several | - | - | -
Hydrogenase (menaquinone8: 2 protons) | 2 H+ [cytosol] + H2 [cytosol] + Menaquinone 8 [cytosol] → Menaquinol 8 [cytosol] + 2 H+ [extracellular space] | several | - | QIH94_RS37700 [WP_011084531_1] and WP_071916608.1 and WP_071916609.1 | -
NAD:FAD oxidoreductase | FADH2 + 2 NAD+ + Ferredoxin (reduced form 4:2) ⇌ FAD + 2 NADH + Ferredoxin (oxidized form 4:2) | cytosol | - | QIH94_RS35870 [WP_011084835_1] and QIH94_RS37460 [WP_014497958_1] | -
NADH dehydrogenase | 3 H+ [cytosol] + NADH [cytosol] + Ubiquinone [cytosol] → NAD+ [cytosol] + 2 H+ [extracellular space] + Ubiquinol [cytosol] | several | - | WP_071916298.1 or WP_081369435.1 | -

Genes: QIH94_RS37700, WP_071916608.1, WP_071916609.1, QIH94_RS35870, QIH94_RS37460, WP_071916298.1, WP_081369435.1